One subsystem of reduced_model_S35 (LewisLabUCSD/iCHO3K), a genome-scale metabolic model of an organism or community that the file does not name: 130 reactions and 39 genes.

1. acetyl-coa transport
   acetyl-coa [cytosol] ⇌ acetyl-coa [endoplasmic reticulum]
   Genes: Slc33a1

2. S-Adenosyl-L-homocysteine intracellular diffusion
   s-adenosyl-l-homocysteine [cytosol] ⇌ s-adenosyl-l-homocysteine [endoplasmic reticulum]

3. S-Adenosyl-L-methionine intracellular diffusion
   s-adenosyl-l-methionine [cytosol] ⇌ s-adenosyl-l-methionine [endoplasmic reticulum]

4. fatty acyl-CoA transport via diffusion
   arachidyl coenzyme a [cytosol] ⇌ arachidyl coenzyme a [endoplasmic reticulum]
   Genes: Slc27a1 or Slc27a4 or Cd36

5. Carnitine O-Acetyltransferase
   coenzyme a + eicosanoylcarnitine ⇌ arachidyl coenzyme a + l-carnitine  (endoplasmic reticulum)
   Genes: Crat

6. HMR 2817
   l-carnitine [cytosol] + o-octadecanoyl-r-carnitine [endoplasmic reticulum] ⇌ l-carnitine [endoplasmic reticulum] + stearoylcarnitine [cytosol]
   Genes: LOC100755796

7. Carnitine O-Acetyltransferase
   coenzyme a + o-octadecanoyl-r-carnitine ⇌ l-carnitine + stearoyl-coa (n-c18:0coa)  (endoplasmic reticulum)
   Genes: Crat

8. HMR 2821
   l-carnitine [cytosol] + l-oleoylcarnitine [endoplasmic reticulum] ⇌ l-carnitine [endoplasmic reticulum] + octadecenoyl carnitine [cytosol]
   Genes: LOC100755796

9. HMR_2823
   l-carnitine [cytosol] + Vaccenyl carnitine [endoplasmic reticulum] ⇌ l-carnitine [endoplasmic reticulum] + Vaccenyl carnitine [cytosol]
   Genes: LOC100755796

10. Carnitine O-Acetyltransferase
   coenzyme a + Vaccenyl carnitine ⇌ cis-vaccenoyl CoA + l-carnitine  (endoplasmic reticulum)
   Genes: Crat

11. Carnitine O-Acetyltransferase
   coenzyme a + l-oleoylcarnitine ⇌ l-carnitine + octadecenoyl-coa (n-c18:1coa)  (endoplasmic reticulum)
   Genes: Crat

12. HMR_2837
   l-carnitine [cytosol] + eicosanoylcarnitine [endoplasmic reticulum] ⇌ l-carnitine [endoplasmic reticulum] + arachidyl carnitine [cytosol]
   Genes: LOC100755796

13. HMR_2839
   l-carnitine [cytosol] + eicosenoylcarnitine(9) [endoplasmic reticulum] ⇌ l-carnitine [endoplasmic reticulum] + eicosenoylcarnitine(9) [cytosol]
   Genes: LOC100755796

14. Carnitine O-Acetyltransferase
   11-cis-eicosenoyl-coa + l-carnitine ⇌ coenzyme a + eicosenoylcarnitine(9)  (endoplasmic reticulum)
   Genes: Crat

15. HMR 2851
   l-carnitine [cytosol] + docosanoylcarnitine [endoplasmic reticulum] ⇌ l-carnitine [endoplasmic reticulum] + docosanoylcarnitine [cytosol]
   Genes: LOC100755796

16. Carnitine O-Acetyltransferase
   coenzyme a + docosanoylcarnitine ⇌ docosanoyl coenzyme a + l-carnitine  (endoplasmic reticulum)
   Genes: Crat

17. HMR_2853
   l-carnitine [cytosol] + docosenoylcarnitine [endoplasmic reticulum] ⇌ l-carnitine [endoplasmic reticulum] + docosenoylcarnitine [cytosol]
   Genes: LOC100755796

18. Carnitine O-Acetyltransferase
   Docosenoyl-CoA + l-carnitine ⇌ coenzyme a + docosenoylcarnitine  (endoplasmic reticulum)
   Genes: Crat

19. HMR 2857
   l-carnitine [cytosol] + octadecatrienoylcarnitine [endoplasmic reticulum] ⇌ l-carnitine [endoplasmic reticulum] + octadecatrienoylcarnitine [cytosol]
   Genes: LOC100755796

20. Carnitine O-Acetyltransferase
   coenzyme a + octadecatrienoylcarnitine ⇌ l-carnitine + (9Z,12Z,15Z-Octadecatrienoyl) coenzyme A  (endoplasmic reticulum)
   Genes: Crat

21. HMR 2861
   l-carnitine [endoplasmic reticulum] + stearidonyl carnitine [cytosol] ⇌ l-carnitine [cytosol] + 6z,9z,12z,15z-octadecatetraenoylcarnitine [endoplasmic reticulum]
   Genes: LOC100755796

22. HMR_2863
   l-carnitine [endoplasmic reticulum] + eicosatetranoyl carnitine [cytosol] ⇌ l-carnitine [cytosol] + 8z,11z,14z,17z-eicosatetraenoylcarnitine [endoplasmic reticulum]
   Genes: LOC100755796

23. HMR 2865
   l-carnitine [endoplasmic reticulum] + O-timnodonyl-L-carnitine [cytosol] ⇌ l-carnitine [cytosol] + O-timnodonyl-L-carnitine [endoplasmic reticulum]
   Genes: LOC100755796

24. HMR_2867
   l-carnitine [endoplasmic reticulum] + clupanodonyl carnitine [cytosol] ⇌ l-carnitine [cytosol] + clupanodonyl carnitine [endoplasmic reticulum]
   Genes: LOC100755796

25. Carnitine O-Acetyltransferase
   clupanodonyl coa + l-carnitine ⇌ coenzyme a + clupanodonyl carnitine  (endoplasmic reticulum)
   Genes: Crat

26. HMR_2869
   l-carnitine [cytosol] + docosahexaenoylcarnitine [endoplasmic reticulum] ⇌ l-carnitine [endoplasmic reticulum] + cervonyl carnitine [cytosol]
   Genes: LOC100755796

27. Carnitine O-Acetyltransferase
   stearidonyl coenzyme a + l-carnitine ⇌ coenzyme a + 6z,9z,12z,15z-octadecatetraenoylcarnitine  (endoplasmic reticulum)
   Genes: Crat

28. Carnitine O-Acetyltransferase
   eicosatetranoyl coenzyme a + l-carnitine ⇌ coenzyme a + 8z,11z,14z,17z-eicosatetraenoylcarnitine  (endoplasmic reticulum)
   Genes: Crat

29. Carnitine O-Acetyltransferase
   timnodonyl coenzyme a + l-carnitine ⇌ coenzyme a + O-timnodonyl-L-carnitine  (endoplasmic reticulum)
   Genes: Crat

30. Carnitine O-Acetyltransferase
   cervonyl coenzyme a + l-carnitine ⇌ coenzyme a + docosahexaenoylcarnitine  (endoplasmic reticulum)
   Genes: Crat

31. HMR_2875
   l-carnitine [endoplasmic reticulum] + 10z,13z,16z,19z-docosatetraenoylcarnitine [cytosol] ⇌ l-carnitine [cytosol] + 10z,13z,16z,19z-docosatetraenoylcarnitine [endoplasmic reticulum]
   Genes: LOC100755796

32. Carnitine O-Acetyltransferase
   10z,13z,16z,19z-docosatetraenoyl coenzyme a + l-carnitine ⇌ coenzyme a + 10z,13z,16z,19z-docosatetraenoylcarnitine  (endoplasmic reticulum)
   Genes: Crat

33. HMR_2878
   l-carnitine [endoplasmic reticulum] + 12z,15z,18z,21z-tetracosatetraenoylcarnitine [cytosol] ⇌ l-carnitine [cytosol] + 12z,15z,18z,21z-tetracosatetraenoylcarnitine [endoplasmic reticulum]
   Genes: LOC100755796

34. Carnitine O-Acetyltransferase
   all-cis-12,15,18,21-tetracosatetraenoyl-coa + l-carnitine ⇌ coenzyme a + 12z,15z,18z,21z-tetracosatetraenoylcarnitine  (endoplasmic reticulum)
   Genes: Crat

35. HMR 2884
   l-carnitine [cytosol] + gamma-linolenoylcarnitine [endoplasmic reticulum] ⇌ l-carnitine [endoplasmic reticulum] + gamma-linolenyl carnitine [cytosol]
   Genes: LOC100755796

36. Carnitine O-Acetyltransferase
   coenzyme a + gamma-linolenoylcarnitine ⇌ l-carnitine + gamma-linolenoyl-coa  (endoplasmic reticulum)
   Genes: Crat

37. HMR 2888
   l-carnitine [cytosol] + O-dihomo-gamma-linolenyl-L-carnitine [endoplasmic reticulum] ⇌ l-carnitine [endoplasmic reticulum] + O-dihomo-gamma-linolenyl-L-carnitine [cytosol]
   Genes: LOC100755796

38. Carnitine O-Acetyltransferase
   coenzyme a + O-dihomo-gamma-linolenyl-L-carnitine ⇌ dihomo-gamma-linolenyl coenzyme a + l-carnitine  (endoplasmic reticulum)
   Genes: Crat

39. Carnitine O-Acetyltransferase
   adrenyl coenzyme a + l-carnitine ⇌ coenzyme a + Docosa-4,7,10,13,16-pentaenoyl carnitine  (endoplasmic reticulum)
   Genes: Crat

40. Carnitine O-Acetyltransferase
   docosa-4,7,10,13,16-pentaenoyl coenzyme a + l-carnitine ⇌ coenzyme a + Docosa-4,7,10,13,16-pentaenoyl carnitine  (endoplasmic reticulum)
   Genes: Crat

41. HMR_2900
   l-carnitine [cytosol] + 11z,14z-eicosadienoylcarnitine [endoplasmic reticulum] ⇌ l-carnitine [endoplasmic reticulum] + 11z,14z-eicosadienoylcarnitine [cytosol]
   Genes: LOC100755796

42. Carnitine O-Acetyltransferase
   (11z,14z)-icosadienoyl coenzyme a + l-carnitine ⇌ coenzyme a + 11z,14z-eicosadienoylcarnitine  (endoplasmic reticulum)
   Genes: Crat

43. HMR_2904
   l-carnitine [endoplasmic reticulum] + 10z,13z,16z-docosatrienoylcarnitine [cytosol] ⇌ l-carnitine [cytosol] + 10z,13z,16z-docosatrienoylcarnitine [endoplasmic reticulum]
   Genes: LOC100755796

44. Carnitine O-Acetyltransferase
   10z,13z,16z-docosatrienoyl coenzyme a + l-carnitine ⇌ coenzyme a + 10z,13z,16z-docosatrienoylcarnitine  (endoplasmic reticulum)
   Genes: Crat

45. HMR_2910
   l-carnitine [cytosol] + Tetracosanoyl-carnitine [endoplasmic reticulum] ⇌ l-carnitine [endoplasmic reticulum] + Tetracosanoyl-carnitine [cytosol]
   Genes: LOC100755796

46. Carnitine O-Acetyltransferase
   coenzyme a + Tetracosanoyl-carnitine ⇌ Lignoceroyl coenzyme A + l-carnitine  (endoplasmic reticulum)
   Genes: Crat

47. HMR_2913
   l-carnitine [endoplasmic reticulum] + nervonyl carnitine; cis-15-tetracosenoyl carnitin 24:1 cis, [cytosol] ⇌ l-carnitine [cytosol] + 15z-tetracosenoylcarnitine [endoplasmic reticulum]
   Genes: LOC100755796

48. HMR_2916
   l-carnitine [cytosol] + hexacosanoylcarnitine [endoplasmic reticulum] ⇌ l-carnitine [endoplasmic reticulum] + hexacosanoyl carnitine [cytosol]
   Genes: LOC100755796

49. Carnitine O-Acetyltransferase
   nervonyl coenzyme a + l-carnitine ⇌ coenzyme a + 15z-tetracosenoylcarnitine  (endoplasmic reticulum)
   Genes: Crat

50. Carnitine O-Acetyltransferase
   coenzyme a + hexacosanoylcarnitine ⇌ hexacosanoyl coa n c260coa c47h82n7o17p3s + l-carnitine  (endoplasmic reticulum)
   Genes: Crat

51. HMR_2922
   l-carnitine [endoplasmic reticulum] + tetracosapentaenoyl carnitine 3 [cytosol] ⇌ l-carnitine [cytosol] + 9z,12z,15z,18z,21z-tetracosapentaenoylcarnitine [endoplasmic reticulum]
   Genes: LOC100755796

52. HMR_2925
   l-carnitine [endoplasmic reticulum] + tetracosatetraenoyl carnitine [cytosol] ⇌ l-carnitine [cytosol] + 9z,12z,15z,18z-tetracosatetraenoylcarnitine [endoplasmic reticulum]
   Genes: LOC100755796

53. HMR_2928
   l-carnitine [endoplasmic reticulum] + tetracosapentaenoyl carnitine 6 [cytosol] ⇌ l-carnitine [cytosol] + 6z,9z,12z,15z,18z-tetracosapentaenoylcarnitine [endoplasmic reticulum]
   Genes: LOC100755796

54. Carnitine O-Palmitoyltransferase
   l-carnitine + tetracosahexaenoyl coenzyme a ⇌ coenzyme a + 6z,9z,12z,15z,18z,21z-tetracosahexaenoylcarnitine  (cytosol)
   Genes: Cpt1a or Cpt1c or Cpt1b

55. HMR_2931
   l-carnitine [endoplasmic reticulum] + 6z,9z,12z,15z,18z,21z-tetracosahexaenoylcarnitine [cytosol] ⇌ l-carnitine [cytosol] + 6z,9z,12z,15z,18z,21z-tetracosahexaenoylcarnitine [endoplasmic reticulum]
   Genes: LOC100755796

56. Carnitine O-Acetyltransferase
   tetracosahexaenoyl coenzyme a + l-carnitine ⇌ coenzyme a + 6z,9z,12z,15z,18z,21z-tetracosahexaenoylcarnitine  (endoplasmic reticulum)
   Genes: Crat

57. carnitine/acyl carnitine translocase, ER
   l-carnitine [cytosol] + o acetylcarnitine c9h17no4 [endoplasmic reticulum] ⇌ o acetylcarnitine c9h17no4 [cytosol] + l-carnitine [endoplasmic reticulum]
   Genes: Slc25a20

58. Carnitine O-Acetyltransferase
   tetracosapentaenoyl coenzyme a, n-3 + l-carnitine ⇌ coenzyme a + 9z,12z,15z,18z,21z-tetracosapentaenoylcarnitine  (endoplasmic reticulum)
   Genes: Crat

59. Carnitine O-Acetyltransferase
   tetracosatetraenoyl coenzyme a + l-carnitine ⇌ coenzyme a + 9z,12z,15z,18z-tetracosatetraenoylcarnitine  (endoplasmic reticulum)
   Genes: Crat

60. Carnitine O-Acetyltransferase
   tetracosapentaenoyl coenzyme a, n-6 + l-carnitine ⇌ coenzyme a + 6z,9z,12z,15z,18z-tetracosapentaenoylcarnitine  (endoplasmic reticulum)
   Genes: Crat

61. carnitine/acyl carnitine translocase, ER
   l-carnitine [cytosol] + linoleyl carnitine [endoplasmic reticulum] ⇌ l-carnitine [endoplasmic reticulum] + linoleyl carnitine [cytosol]

62. carnitine/acyl carnitine translocase, ER
   l-carnitine [cytosol] + Malonylcarnitine [endoplasmic reticulum] ⇌ l-carnitine [endoplasmic reticulum] + Malonylcarnitine [cytosol]

63. Utilized transport
   hexadecanoate (n-c16:0) [cytosol] + l-carnitine [endoplasmic reticulum] ⇌ l-carnitine [cytosol] + hexadecanoate (n-c16:0) [endoplasmic reticulum]

64. Utilized transport
   hexadecenoate (n-c16:1) [cytosol] + l-carnitine [endoplasmic reticulum] ⇌ l-carnitine [cytosol] + hexadecenoate (n-c16:1) [endoplasmic reticulum]

65. fatty acyl-CoA transport via diffusion
   c20:4-coa [cytosol] ⇌ c20:4-coa [endoplasmic reticulum]
   Genes: Slc27a1 or Slc27a4 or Cd36

66. AMP/ATP transporter, endoplasmic reticulum
   atp c10h12n5o13p3 [cytosol] + amp c10h12n5o7p [endoplasmic reticulum] ⇌ amp c10h12n5o7p [cytosol] + atp c10h12n5o13p3 [endoplasmic reticulum]

67. carbamoyl phosphate transport, endoplasmic reticulum
   diphosphate [cytosol] + phosphate [cytosol] + carbamoyl phosphate [cytosol] ⇌ carbamoyl phosphate [endoplasmic reticulum] + phosphate [endoplasmic reticulum] + diphosphate [endoplasmic reticulum]

68. ceramide transport protein
   n-acylsphingosine [cytosol] ⇌ n-acylsphingosine [endoplasmic reticulum]
   Genes: Cert1

69. choline intracellular transport
   choline c5h14no [endoplasmic reticulum] ⇌ choline c5h14no [cytosol]

70. transport of cholesterol into the cytosol
   chsterol c [endoplasmic reticulum] ⇌ chsterol c [cytosol]
   Genes: Stard3

71. CO2 endoplasmic reticular transport via diffusion
   co2 [cytosol] ⇌ co2 [endoplasmic reticulum]

72. fatty acyl-CoA transport via diffusion
   cervonyl coenzyme a [endoplasmic reticulum] ⇌ cervonyl coenzyme a [cytosol]

73. diacylglycerol ER export
   Diacylglycerol [endoplasmic reticulum] → Diacylglycerol [cytosol]

74. fatty acyl-CoA transport via diffusion
   docosa-4,7,10,13,16-pentaenoyl coenzyme a [cytosol] ⇌ docosa-4,7,10,13,16-pentaenoyl coenzyme a [endoplasmic reticulum]

75. Dehydroepiandrosterone transport
   dehydroepiandrosterone [endoplasmic reticulum] ⇌ dehydroepiandrosterone [cytosol]

76. xenobiotic transport
   hydroxylated ebastine [endoplasmic reticulum] ⇌ hydroxylated ebastine [cytosol]
   Genes: Abcb1

77. xenobiotic transport
   ebastine c [endoplasmic reticulum] ⇌ ebastine c [cytosol]
   Genes: Abcb1

78. EDRxns035
   (5z,9e,14z)-(8xi,11r,12s)-11,12-epoxy-8-hydroxyicosa-5,9,14-trienoate [endoplasmic reticulum] ⇌ (5z,9e,14z)-(8xi,11r,12s)-11,12-epoxy-8-hydroxyicosa-5,9,14-trienoate [extracellular space]
   Genes: Slc27a1

79. glucuronidated compound transport
   17beta-estradiol 3-glucosiduronic acid [cytosol] ⇌ 17beta-estradiol 3-glucosiduronic acid [endoplasmic reticulum]

80. FADH2 transporter, endoplasmic reticulum
   flavin adenine dinucleotide reduced [cytosol] → flavin adenine dinucleotide reduced [endoplasmic reticulum]

81. FAD transporter, endoplasmic reticulum
   flavin adenine dinucleotide oxidized [endoplasmic reticulum] → flavin adenine dinucleotide oxidized [cytosol]

82. FOR transporter, endoplasmic reticulum
   formate [cytosol] ⇌ formate [endoplasmic reticulum]

83. glucose 6-phosphate, inorganic phosphate antiport, endoplasmic reticular transport
   phosphate [endoplasmic reticulum] + d-glucose 6-phosphate [cytosol] ⇌ phosphate [cytosol] + d-glucose 6-phosphate [endoplasmic reticulum]
   Genes: Slc37a1 or Slc37a4 or Slc37a2

84. glucose 6-phosphate endoplasmic reticular transport via diffusion
   d-glucose 6-phosphate [cytosol] ⇌ d-glucose 6-phosphate [endoplasmic reticulum]
   Genes: Slc37a3 or Slc37a4

85. GDP cytosol - ER transport
   gdp c10h12n5o11p2 [cytosol] ⇌ GDP [endoplasmic reticulum]

86. glucuronate transport, endoplasmic reticulum
   d-glucuronate [cytosol] → d-glucuronate [endoplasmic reticulum]

87. intracellular transport
   l-glutamate(1-) [cytosol] ⇌ l-glutamate(1-) [endoplasmic reticulum]

88. glutathione transport via diffusion
   reduced glutathione [cytosol] ⇌ reduced glutathione [endoplasmic reticulum]

89. L-gulonate endoplasmic reticular export
   l-gulonate [endoplasmic reticulum] → l-gulonate [cytosol]

90. Prostaglandin-Endoperoxide Synthase
   2 proton [cytosol] + prostaglandin g1 [cytosol] ⇌ h2o [endoplasmic reticulum] + prostaglandin h1 [cytosol]
   Genes: Ptgs2 or Ptgs1

91. Transport of Protein-linked serine residue (glycosaminoglycan attachment site), Endoplasmic Reticulum
   protein-linked serine residue (glycosaminoglycan attachment site) [lysosome] ⇌ protein-linked serine residue (glycosaminoglycan attachment site) [endoplasmic reticulum]

92. leukotriene intracellular transport
   leukotriene a4 cytosol [cytosol] ⇌ leukotriene a4 cytosol [endoplasmic reticulum]

93. leukotriene intracellular transport
   leukotriene d4 er [cytosol] ⇌ leukotriene d4 er [endoplasmic reticulum]

94. Ammonia Er Transport, Diffusion
   ammonium [endoplasmic reticulum] ⇌ ammonium [cytosol]

95. O2 transport, endoplasmic reticulum
   o2 [cytosol] ⇌ o2 [endoplasmic reticulum]

96. Transport of Lysophosphatidylethanolamine
   2 phosphatidylethanolamine [cytosol] ⇌ 2 phosphatidylethanolamine [endoplasmic reticulum]
   Genes: Fabp1

97. phosphate transport, endoplasmic reticulum
   phosphate [endoplasmic reticulum] ⇌ phosphate [cytosol]
   Genes: Slc37a4

98. retinoic acid transport in ER (13-cis)
   13-cis-retinoate [cytosol] → 13-cis-retinoate [endoplasmic reticulum]

99. Fatty Acid Intracellular Transport
   rtotal c [cytosol] ⇌ r total [endoplasmic reticulum]

100. sph1p intracellular transport
   sphinganine 1 phosphate c18h39no5p [cytosol] ⇌ sphinganine 1 phosphate c18h39no5p [endoplasmic reticulum]

101. sphingosine intracellular transport
   sphingosine cytosol [cytosol] ⇌ sphingosine cytosol [endoplasmic reticulum]

102. sphingosine-1-phosphate transport
   sphingosine 1-phosphate [cytosol] ⇌ sphingosine 1-phosphate [endoplasmic reticulum]
   Genes: Spns1 or Spns2 or Spns3

103. SameRxns110
   phosphatidylinositol 4,5-bisphosphate [endoplasmic reticulum] ⇌ phosphatidylinositol 4,5-bisphosphate [cytosol]

104. SameRxns129
   acetate [endoplasmic reticulum] ⇌ acetate [extracellular space]

105. SameRxns166
   all-trans-retinol [extracellular space] → all-trans-retinol [endoplasmic reticulum]

106. Thromboxane B2 transport
   thromboxane-b2 [cytosol] ⇌ thromboxane b2 [endoplasmic reticulum]
   Genes: Slc22a1 or Slc22a2 or Slc22a3

107. Transport reaction
   myo-inositol [cytosol] → myo-inositol [endoplasmic reticulum]

108. Free diffusion
   alpha-d-ribose 5-phosphate [cytosol] ⇌ alpha-d-ribose 5-phosphate [endoplasmic reticulum]

109. Resistance-Nodulation-Cell Division (RND) TCDB:2.A.65.1.1
   bilirubin cytosol [cytosol] + sodium [cytosol] ⇌ bilirubin cytosol [endoplasmic reticulum] + sodium [endoplasmic reticulum]
   Genes: Cp

110. Postulated transport reaction
   n-[(r)-pantothenoyl]-l-cysteinate [cytosol] ⇌ n-[(r)-pantothenoyl]-l-cysteinate [mitochondrion]

111. Utilized transport
   phosphate [cytosol] + sodium [cytosol] ⇌ phosphate [endoplasmic reticulum] + sodium [endoplasmic reticulum]

112. Transport of 16Alpha-Hydroxydehydroepiandrosterone, Endoplasmatic Reticulum
   atp c10h12n5o13p3 [cytosol] + h2o [cytosol] + 16alpha-hydroxydehydroepiandrosterone [endoplasmic reticulum] → proton [cytosol] + phosphate [cytosol] + adp c10h12n5o10p2 [cytosol] + 16alpha-hydroxydehydroepiandrosterone [cytosol]
   Genes: Slc22a11

113. Phytoceramide Transport, Endoplasmatic Reticulum
   phytoceramide [cytosol] → phytoceramide [endoplasmic reticulum]
   Genes: Mtmr3

114. Dihydroceramide Transport, Endoplasmatic Reticulum
   dihydroceramide [cytosol] → dihydroceramide [endoplasmic reticulum]

115. Alkaline Ceramidase 1 (Acer1) Or Alkaline Ceramidase 3 (Acer3)
   h2o + dihydroceramide → r total + sphinganine c18h40no2  (endoplasmic reticulum)
   Genes: Acer1 or Acer3

116. sphinganine intracellular transport
   sphinganine c18h40no2 [endoplasmic reticulum] ⇌ sphinganine c18h40no2 [cytosol]

117. Transport of 3-oxo-dihomo-gama-linolenoyl-coa, Endoplasmatic Reticulum
   3-oxo-dihomo-gama-linolenoyl-coa [cytosol] ⇌ 3-oxo-dihomo-gama-linolenoyl-coa [endoplasmic reticulum]

118. Transport of hexadecanediocacid, endoplasmic reticulum
   hexadecanediocacid [cytosol] ⇌ hexadecanediocacid [endoplasmic reticulum]

119. HMR 9627
   galactosyl glucosyl ceramide [endoplasmic reticulum] ⇌ galactosyl glucosyl ceramide [cytosol]

120. Phytosphingosine Transport, from Er to Cytosol (Flippase?)
   phytosphingosine [endoplasmic reticulum] → phytosphingosine [cytosol]

121. BiGGRxn56
   atp c10h12n5o13p3 [cytosol] + h2o [cytosol] + calcium(2+) [endoplasmic reticulum] ⇌ proton [cytosol] + phosphate [cytosol] + adp c10h12n5o10p2 [cytosol] + calcium [cytosol]
   Genes: Atp2a2 or Atp2a1 or Atp2c1 or Atp2c2

122. Calcium ATPase, endoplasmic reticulum
   atp c10h12n5o13p3 [cytosol] + h2o [cytosol] + 2 calcium [cytosol] → phosphate [cytosol] + adp c10h12n5o10p2 [cytosol] + proton [endoplasmic reticulum] + 2 calcium(2+) [endoplasmic reticulum]
   Genes: Atp2a3

123. GDPFuc ER transport via GMP antiport
   gdp-l-fucose [cytosol] + gmp(3-) [endoplasmic reticulum] ⇌ gdp-l-fucose [endoplasmic reticulum] + gmp c10h12n5o8p [cytosol]

124. GMP transport (ER)
   gmp c10h12n5o8p [cytosol] ⇌ gmp(3-) [endoplasmic reticulum]

125. HMR 6385
   udpgalactose [cytosol] + ump c9h11n2o9p [endoplasmic reticulum] → ump c9h11n2o9p [cytosol] + udpgalactose [endoplasmic reticulum]
   Genes: Slc35a2

126. UDPGlcA endoplasmic reticulum transport via UMP antiport
   ump c9h11n2o9p [cytosol] + udp-d-glucuronate [endoplasmic reticulum] ⇌ udp-d-glucuronate [cytosol] + ump c9h11n2o9p [endoplasmic reticulum]
   Genes: Slc35d1

127. UDP-Glc endoplasmic reticulum transport via CMP antiport
   udpglucose [cytosol] + ump c9h11n2o9p [endoplasmic reticulum] ⇌ ump c9h11n2o9p [cytosol] + udpglucose [endoplasmic reticulum]

128. UDP-Xyl endoplasmic reticular transport via CMP antiport
   ump c9h11n2o9p [endoplasmic reticulum] + udp-d-xylose [cytosol] ⇌ ump c9h11n2o9p [cytosol] + udp-d-xylose [endoplasmic reticulum]

129. UDP-GalNAc endoplasmic reticulum transport via CMP antiport
   ump c9h11n2o9p [endoplasmic reticulum] + udp-n-acetyl-d-galactosamine [cytosol] ⇌ ump c9h11n2o9p [cytosol] + udp-n-acetyl-d-galactosamine(2-) [endoplasmic reticulum]
   Genes: Slc35d1

130. Drug/Metabolite Transporter (DMT) TCDB:2.A.7.12.7
   udp-n-acetyl-d-glucosamine [cytosol] + ump c9h11n2o9p [endoplasmic reticulum] → udp-n-acetyl-d-glucosamine [endoplasmic reticulum] + ump c9h11n2o9p [cytosol]
   Genes: Slc35a3

Genes: Slc33a1, Slc27a1, Slc27a4, Cd36, Atp2a2, Atp2a1, Atp2c1, Atp2c2, Atp2a3, Cert1, Stard3, Abcb1, Slc37a1, Slc37a4, Slc37a2, Slc37a3, Ptgs2, Ptgs1, LOC100755796, Crat, Cpt1a, Cpt1c, Cpt1b, Slc35a2, Fabp1, Spns1, Spns2, Spns3, Slc22a1, Slc22a2, Slc22a3, Slc35d1, Slc35a3, Cp, Slc25a20, Slc22a11, Mtmr3, Acer1, Acer3

Subsystem: TRANSPORT, ENDOPLASMIC RETICULAR